Model Exported from COBRA Toolbox (emilpaulitz/PCM): Lightreactions (part 19 of 70)
Organism: an organism or community that the file does not name
7 reactions and 125 genes.

(continued) ATTanz_1_1G59910 and ATTanz_1_1G70640 and ATTanz_1_2G14190 and ATTanz_1_2G29960 and ATTanz_1_3G30260 and ATTanz_1_4G28350 and ATTanz_1_5G66040 and AtCg00070 and AtCg00080 and AtCg00220 and AtCg00270 and AtCg00300 and AtCg00550 and AtCg00560 and AtCg00570 and AtCg00580 and AtCg00690 and AtCg00700) or (ATTanz_1_CG10040 and ATTanz_1_CG10430 and ATTanz_1_CG11030 and ATTanz_1_CG11040 and ATTanz_1_1G15490 and ATTanz_1_1G42390 and ATTanz_1_1G59910 and ATTanz_1_1G70640 and ATTanz_1_2G14190 and ATTanz_1_2G29960 and ATTanz_1_3G30260 and ATTanz_1_4G28350 and ATTanz_1_5G66040 and AtCg00070 and AtCg00080 and AtCg00220 and AtCg00270 and AtCg00300 and AtCg00550 and AtCg00560 and AtCg00570 and AtCg00580 and AtCg00690 and AtCg00700) or (ATTanz_1_CG10360 and ATTanz_1_CG10500 and ATTanz_1_CG10730 and ATTanz_1_CG10940 and ATTanz_1_1G15490 and ATTanz_1_1G42390 and ATTanz_1_1G59910 and ATTanz_1_1G70640 and ATTanz_1_2G14190 and ATTanz_1_2G29960 and ATTanz_1_3G30260 and ATTanz_1_4G28350 and ATTanz_1_5G66040 and AtCg00070 and AtCg00080 and AtCg00220 and AtCg00270 and AtCg00300 and AtCg00550 and AtCg00560 and AtCg00570 and AtCg00580 and AtCg00690 and AtCg00700) or (ATTanz_1_CG10110 and ATTanz_1_CG10430 and ATTanz_1_CG10730 and ATTanz_1_CG11260 and ATTanz_1_1G15490 and ATTanz_1_1G42390 and ATTanz_1_1G59910 and ATTanz_1_1G70640 and ATTanz_1_2G14190 and ATTanz_1_2G29960 and ATTanz_1_3G30260 and ATTanz_1_4G28350 and ATTanz_1_5G66040 and AtCg00070 and AtCg00080 and AtCg00220 and AtCg00270 and AtCg00300 and AtCg00550 and AtCg00560 and AtCg00570 and AtCg00580 and AtCg00690 and AtCg00700) or (ATTanz_1_CG10040 and ATTanz_1_CG10500 and ATTanz_1_CG10730 and ATTanz_1_CG11260 and ATTanz_1_1G15490 and ATTanz_1_1G42390 and ATTanz_1_1G59910 and ATTanz_1_1G70640 and ATTanz_1_2G14190 and ATTanz_1_2G29960 and ATTanz_1_3G30260 and ATTanz_1_4G28350 and ATTanz_1_5G66040 and AtCg00070 and AtCg00080 and AtCg00220 and AtCg00270 and AtCg00300 and AtCg00550 and AtCg00560 and AtCg00570 and AtCg00580 and AtCg00690 and AtCg00700) or (ATTanz_1_CG10110 and ATTanz_1_CG10540 and ATTanz_1_CG10930 and ATTanz_1_CG10940 and ATTanz_1_1G15490 and ATTanz_1_1G42390 and ATTanz_1_1G59910 and ATTanz_1_1G70640 and ATTanz_1_2G14190 and ATTanz_1_2G29960 and ATTanz_1_3G30260 and ATTanz_1_4G28350 and ATTanz_1_5G66040 and AtCg00070 and AtCg00080 and AtCg00220 and AtCg00270 and AtCg00300 and AtCg00550 and AtCg00560 and AtCg00570 and AtCg00580 and AtCg00690 and AtCg00700) or (ATTanz_1_CG10040 and ATTanz_1_CG10590 and ATTanz_1_CG10730 and ATTanz_1_CG11160 and ATTanz_1_1G15490 and ATTanz_1_1G42390 and ATTanz_1_1G59910 and ATTanz_1_1G70640 and ATTanz_1_2G14190 and ATTanz_1_2G29960 and ATTanz_1_3G30260 and ATTanz_1_4G28350 and ATTanz_1_5G66040 and AtCg00070 and AtCg00080 and AtCg00220 and AtCg00270 and AtCg00300 and AtCg00550 and AtCg00560 and AtCg00570 and AtCg00580 and AtCg00690 and AtCg00700) or (ATTanz_1_CG10300 and ATTanz_1_CG10540 and ATTanz_1_CG10730 and ATTanz_1_CG10940 and ATTanz_1_1G15490 and ATTanz_1_1G42390 and ATTanz_1_1G59910 and ATTanz_1_1G70640 and ATTanz_1_2G14190 and ATTanz_1_2G29960 and ATTanz_1_3G30260 and ATTanz_1_4G28350 and ATTanz_1_5G66040 and AtCg00070 and AtCg00080 and AtCg00220 and AtCg00270 and AtCg00300 and AtCg00550 and AtCg00560 and AtCg00570 and AtCg00580 and AtCg00690 and AtCg00700) or (ATTanz_1_CG10190 and ATTanz_1_CG10430 and ATTanz_1_CG10730 and ATTanz_1_CG11160 and ATTanz_1_1G15490 and ATTanz_1_1G42390 and ATTanz_1_1G59910 and ATTanz_1_1G70640 and ATTanz_1_2G14190 and ATTanz_1_2G29960 and ATTanz_1_3G30260 and ATTanz_1_4G28350 and ATTanz_1_5G66040 and AtCg00070 and AtCg00080 and AtCg00220 and AtCg00270 and AtCg00300 and AtCg00550 and AtCg00560 and AtCg00570 and AtCg00580 and AtCg00690 and AtCg00700) or (ATTanz_1_CG10110 and ATTanz_1_CG10430 and ATTanz_1_CG10940 and ATTanz_1_CG11030 and ATTanz_1_1G15490 and ATTanz_1_1G42390 and ATTanz_1_1G59910 and ATTanz_1_1G70640 and ATTanz_1_2G14190 and ATTanz_1_2G29960 and ATTanz_1_3G30260 and ATTanz_1_4G28350 and ATTanz_1_5G66040 and AtCg00070 and AtCg00080 and AtCg00220 and AtCg00270 and AtCg00300 and AtCg00550 and AtCg00560 and AtCg00570 and AtCg00580 and AtCg00690 and AtCg00700) or (ATTanz_1_CG10110 and ATTanz_1_CG10430 and ATTanz_1_CG10930 and ATTanz_1_CG11040 and ATTanz_1_1G15490 and ATTanz_1_1G42390 and ATTanz_1_1G59910 and ATTanz_1_1G70640 and ATTanz_1_2G14190 and ATTanz_1_2G29960 and ATTanz_1_3G30260 and ATTanz_1_4G28350 and ATTanz_1_5G66040 and AtCg00070 and AtCg00080 and AtCg00220 and AtCg00270 and AtCg00300 and AtCg00550 and AtCg00560 and AtCg00570 and AtCg00580 and AtCg00690 and AtCg00700) or (ATTanz_1_CG10040 and ATTanz_1_CG10500 and ATTanz_1_CG10940 and ATTanz_1_CG11030 and ATTanz_1_1G15490 and ATTanz_1_1G42390 and ATTanz_1_1G59910 and ATTanz_1_1G70640 and ATTanz_1_2G14190 and ATTanz_1_2G29960 and ATTanz_1_3G30260 and ATTanz_1_4G28350 and ATTanz_1_5G66040 and AtCg00070 and AtCg00080 and AtCg00220 and AtCg00270 and AtCg00300 and AtCg00550 and AtCg00560 and AtCg00570 and AtCg00580 and AtCg00690 and AtCg00700) or (ATTanz_1_CG10040 and ATTanz_1_CG10500 and ATTanz_1_CG10930 and ATTanz_1_CG11040 and ATTanz_1_1G15490 and ATTanz_1_1G42390 and ATTanz_1_1G59910 and ATTanz_1_1G70640 and ATTanz_1_2G14190 and ATTanz_1_2G29960 and ATTanz_1_3G30260 and ATTanz_1_4G28350 and ATTanz_1_5G66040 and AtCg00070 and AtCg00080 and AtCg00220 and AtCg00270 and AtCg00300 and AtCg00550 and AtCg00560 and AtCg00570 and AtCg00580 and AtCg00690 and AtCg00700) or (ATTanz_1_CG10300 and ATTanz_1_CG10430 and ATTanz_1_CG10730 and ATTanz_1_CG11040 and ATTanz_1_1G15490 and ATTanz_1_1G42390 and ATTanz_1_1G59910 and ATTanz_1_1G70640 and ATTanz_1_2G14190 and ATTanz_1_2G29960 and ATTanz_1_3G30260 and ATTanz_1_4G28350 and ATTanz_1_5G66040 and AtCg00070 and AtCg00080 and AtCg00220 and AtCg00270 and AtCg00300 and AtCg00550 and AtCg00560 and AtCg00570 and AtCg00580 and AtCg00690 and AtCg00700) or (ATTanz_1_CG10190 and ATTanz_1_CG10540 and ATTanz_1_CG10730 and ATTanz_1_CG11040 and ATTanz_1_1G15490 and ATTanz_1_1G42390 and ATTanz_1_1G59910 and ATTanz_1_1G70640 and ATTanz_1_2G14190 and ATTanz_1_2G29960 and ATTanz_1_3G30260 and ATTanz_1_4G28350 and ATTanz_1_5G66040 and AtCg00070 and AtCg00080 and AtCg00220 and AtCg00270 and AtCg00300 and AtCg00550 and AtCg00560 and AtCg00570 and AtCg00580 and AtCg00690 and AtCg00700) or (ATTanz_1_CG10110 and ATTanz_1_CG10500 and ATTanz_1_CG10730 and ATTanz_1_CG11160 and ATTanz_1_1G15490 and ATTanz_1_1G42390 and ATTanz_1_1G59910 and ATTanz_1_1G70640 and ATTanz_1_2G14190 and ATTanz_1_2G29960 and ATTanz_1_3G30260 and ATTanz_1_4G28350 and ATTanz_1_5G66040 and AtCg00070 and AtCg00080 and AtCg00220 and AtCg00270 and AtCg00300 and AtCg00550 and AtCg00560 and AtCg00570 and AtCg00580 and AtCg00690 and AtCg00700) or (ATTanz_1_CG10040 and ATTanz_1_CG10590 and ATTanz_1_CG10930 and ATTanz_1_CG10940 and ATTanz_1_1G15490 and ATTanz_1_1G42390 and ATTanz_1_1G59910 and ATTanz_1_1G70640 and ATTanz_1_2G14190 and ATTanz_1_2G29960 and ATTanz_1_3G30260 and ATTanz_1_4G28350 and ATTanz_1_5G66040 and AtCg00070 and AtCg00080 and AtCg00220 and AtCg00270 and AtCg00300 and AtCg00550 and AtCg00560 and AtCg00570 and AtCg00580 and AtCg00690 and AtCg00700) or (ATTanz_1_CG10190 and ATTanz_1_CG10430 and ATTanz_1_CG10930 and ATTanz_1_CG10940 and ATTanz_1_1G15490 and ATTanz_1_1G42390 and ATTanz_1_1G59910 and ATTanz_1_1G70640 and ATTanz_1_2G14190 and ATTanz_1_2G29960 and ATTanz_1_3G30260 and ATTanz_1_4G28350 and ATTanz_1_5G66040 and AtCg00070 and AtCg00080 and AtCg00220 and AtCg00270 and AtCg00300 and AtCg00550 and AtCg00560 and AtCg00570 and AtCg00580 and AtCg00690 and AtCg00700) or (ATTanz_1_CG10110 and ATTanz_1_CG10500 and ATTanz_1_CG10930 and ATTanz_1_CG10940 and ATTanz_1_1G15490 and ATTanz_1_1G42390 and ATTanz_1_1G59910 and ATTanz_1_1G70640 and ATTanz_1_2G14190 and ATTanz_1_2G29960 and ATTanz_1_3G30260 and ATTanz_1_4G28350 and ATTanz_1_5G66040 and AtCg00070 and AtCg00080 and AtCg00220 and AtCg00270 and AtCg00300 and AtCg00550 and AtCg00560 and AtCg00570 and AtCg00580 and AtCg00690 and AtCg00700) or (ATTanz_1_CG10300 and ATTanz_1_CG10500 and ATTanz_1_CG10730 and ATTanz_1_CG10940 and ATTanz_1_1G15490 and ATTanz_1_1G42390 and ATTanz_1_1G59910 and ATTanz_1_1G70640 and ATTanz_1_2G14190 and ATTanz_1_2G29960 and ATTanz_1_3G30260 and ATTanz_1_4G28350 and ATTanz_1_5G66040 and AtCg00070 and AtCg00080 and AtCg00220 and AtCg00270 and AtCg00300 and AtCg00550 and AtCg00560 and AtCg00570 and AtCg00580 and AtCg00690 and AtCg00700) or (ATTanz_1_CG10110 and ATTanz_1_CG10590 and ATTanz_1_CG10730 and ATTanz_1_CG11040 and ATTanz_1_1G15490 and ATTanz_1_1G42390 and ATTanz_1_1G59910 and ATTanz_1_1G70640 and ATTanz_1_2G14190 and ATTanz_1_2G29960 and ATTanz_1_3G30260 and ATTanz_1_4G28350 and ATTanz_1_5G66040 and AtCg00070 and AtCg00080 and AtCg00220 and AtCg00270 and AtCg00300 and AtCg00550 and AtCg00560 and AtCg00570 and AtCg00580 and AtCg00690 and AtCg00700) or (ATTanz_1_CG10040 and ATTanz_1_CG10540 and ATTanz_1_CG10730 and ATTanz_1_CG11160 and ATTanz_1_1G15490 and ATTanz_1_1G42390 and ATTanz_1_1G59910 and ATTanz_1_1G70640 and ATTanz_1_2G14190 and ATTanz_1_2G29960 and ATTanz_1_3G30260 and ATTanz_1_4G28350 and ATTanz_1_5G66040 and AtCg00070 and AtCg00080 and AtCg00220 and AtCg00270 and AtCg00300 and AtCg00550 and AtCg00560 and AtCg00570 and AtCg00580 and AtCg00690 and AtCg00700) or (ATTanz_1_CG10360 and ATTanz_1_CG10430 and ATTanz_1_CG10730 and ATTanz_1_CG10940 and ATTanz_1_1G15490 and ATTanz_1_1G42390 and ATTanz_1_1G59910 and ATTanz_1_1G70640 and ATTanz_1_2G14190 and ATTanz_1_2G29960 and ATTanz_1_3G30260 and ATTanz_1_4G28350 and ATTanz_1_5G66040 and AtCg00070 and AtCg00080 and AtCg00220 and AtCg00270 and AtCg00300 and AtCg00550 and AtCg00560 and AtCg00570 and AtCg00580 and AtCg00690 and AtCg00700) or (ATTanz_1_CG10190 and ATTanz_1_CG10500 and ATTanz_1_CG10730 and ATTanz_1_CG11040 and ATTanz_1_1G15490 and ATTanz_1_1G42390 and ATTanz_1_1G59910 and ATTanz_1_1G70640 and ATTanz_1_2G14190 and ATTanz_1_2G29960 and ATTanz_1_3G30260 and ATTanz_1_4G28350 and ATTanz_1_5G66040 and AtCg00070 and AtCg00080 and AtCg00220 and AtCg00270 and AtCg00300 and AtCg00550 and AtCg00560 and AtCg00570 and AtCg00580 and AtCg00690 and AtCg00700) or (ATTanz_1_CG10040 and ATTanz_1_CG10430 and ATTanz_1_CG10730 and ATTanz_1_CG11260 and ATTanz_1_1G15490 and ATTanz_1_1G42390 and ATTanz_1_1G59910 and ATTanz_1_1G70640 and ATTanz_1_2G14190 and ATTanz_1_2G29960 and ATTanz_1_3G30260 and ATTanz_1_4G28350 and ATTanz_1_5G66040 and AtCg00070 and AtCg00080 and AtCg00220 and AtCg00270 and AtCg00300 and AtCg00550 and AtCg00560 and AtCg00570 and AtCg00580 and AtCg00690 and AtCg00700) or (ATTanz_1_CG10190 and ATTanz_1_CG10590 and ATTanz_1_CG10730 and ATTanz_1_CG10940 and ATTanz_1_1G15490 and ATTanz_1_1G42390 and ATTanz_1_1G59910 and ATTanz_1_1G70640 and ATTanz_1_2G14190 and ATTanz_1_2G29960 and ATTanz_1_3G30260 and ATTanz_1_4G28350 and ATTanz_1_5G66040 and AtCg00070 and AtCg00080 and AtCg00220 and AtCg00270 and AtCg00300 and AtCg00550 and AtCg00560 and AtCg00570 and AtCg00580 and AtCg00690 and AtCg00700) or (ATTanz_1_CG10040 and ATTanz_1_CG10540 and ATTanz_1_CG10930 and ATTanz_1_CG10940 and ATTanz_1_1G15490 and ATTanz_1_1G42390 and ATTanz_1_1G59910 and ATTanz_1_1G70640 and ATTanz_1_2G14190 and ATTanz_1_2G29960 and ATTanz_1_3G30260 and ATTanz_1_4G28350 and ATTanz_1_5G66040 and AtCg00070 and AtCg00080 and AtCg00220 and AtCg00270 and AtCg00300 and AtCg00550 and AtCg00560 and AtCg00570 and AtCg00580 and AtCg00690 and AtCg00700) or (ATTanz_1_CG10040 and ATTanz_1_CG10430 and ATTanz_1_CG10940 and ATTanz_1_CG11030 and ATTanz_1_1G15490 and ATTanz_1_1G42390 and ATTanz_1_1G59910 and ATTanz_1_1G70640 and ATTanz_1_2G14190 and ATTanz_1_2G29960 and ATTanz_1_3G30260 and ATTanz_1_4G28350 and ATTanz_1_5G66040 and AtCg00070 and AtCg00080 and AtCg00220 and AtCg00270 and AtCg00300 and AtCg00550 and AtCg00560 and AtCg00570 and AtCg00580 and AtCg00690 and AtCg00700) or (ATTanz_1_CG10040 and ATTanz_1_CG10430 and ATTanz_1_CG10930 and ATTanz_1_CG11040 and ATTanz_1_1G15490 and ATTanz_1_1G42390 and ATTanz_1_1G59910 and ATTanz_1_1G70640 and ATTanz_1_2G14190 and ATTanz_1_2G29960 and ATTanz_1_3G30260 and ATTanz_1_4G28350 and ATTanz_1_5G66040 and AtCg00070 and AtCg00080 and AtCg00220 and AtCg00270 and AtCg00300 and AtCg00550 and AtCg00560 and AtCg00570 and AtCg00580 and AtCg00690 and AtCg00700) or (ATTanz_1_CG10110 and ATTanz_1_CG10430 and ATTanz_1_CG10730 and ATTanz_1_CG11160 and ATTanz_1_1G15490 and ATTanz_1_1G42390 and ATTanz_1_1G59910 and ATTanz_1_1G70640 and ATTanz_1_2G14190 and ATTanz_1_2G29960 and ATTanz_1_3G30260 and ATTanz_1_4G28350 and ATTanz_1_5G66040 and AtCg00070 and AtCg00080 and AtCg00220 and AtCg00270 and AtCg00300 and AtCg00550 and AtCg00560 and AtCg00570 and AtCg00580 and AtCg00690 and AtCg00700) or (ATTanz_1_CG10040 and ATTanz_1_CG10500 and ATTanz_1_CG10730 and ATTanz_1_CG11160 and ATTanz_1_1G15490 and ATTanz_1_1G42390 and ATTanz_1_1G59910 and ATTanz_1_1G70640 and ATTanz_1_2G14190 and ATTanz_1_2G29960 and ATTanz_1_3G30260 and ATTanz_1_4G28350 and ATTanz_1_5G66040 and AtCg00070 and AtCg00080 and AtCg00220 and AtCg00270 and AtCg00300 and AtCg00550 and AtCg00560 and AtCg00570 and AtCg00580 and AtCg00690 and AtCg00700) or (ATTanz_1_CG10110 and ATTanz_1_CG10540 and ATTanz_1_CG10730 and ATTanz_1_CG11040 and ATTanz_1_1G15490 and ATTanz_1_1G42390 and ATTanz_1_1G59910 and ATTanz_1_1G70640 and ATTanz_1_2G14190 and ATTanz_1_2G29960 and ATTanz_1_3G30260 and ATTanz_1_4G28350 and ATTanz_1_5G66040 and AtCg00070 and AtCg00080 and AtCg00220 and AtCg00270 and AtCg00300 and AtCg00550 and AtCg00560 and AtCg00570 and AtCg00580 and AtCg00690 and AtCg00700) or (ATTanz_1_CG10110 and ATTanz_1_CG10430 and ATTanz_1_CG10930 and ATTanz_1_CG10940 and ATTanz_1_1G15490 and ATTanz_1_1G42390 and ATTanz_1_1G59910 and ATTanz_1_1G70640 and ATTanz_1_2G14190 and ATTanz_1_2G29960 and ATTanz_1_3G30260 and ATTanz_1_4G28350 and ATTanz_1_5G66040 and AtCg00070 and AtCg00080 and AtCg00220 and AtCg00270 and AtCg00300 and AtCg00550 and AtCg00560 and AtCg00570 and AtCg00580 and AtCg00690 and AtCg00700) or (ATTanz_1_CG10040 and ATTanz_1_CG10500 and ATTanz_1_CG10930 and ATTanz_1_CG10940 and ATTanz_1_1G15490 and ATTanz_1_1G42390 and ATTanz_1_1G59910 and ATTanz_1_1G70640 and ATTanz_1_2G14190 and ATTanz_1_2G29960 and ATTanz_1_3G30260 and ATTanz_1_4G28350 and ATTanz_1_5G66040 and AtCg00070 and AtCg00080 and AtCg00220 and AtCg00270 and AtCg00300 and AtCg00550 and AtCg00560 and AtCg00570 and AtCg00580 and AtCg00690 and AtCg00700) or (ATTanz_1_CG10300 and ATTanz_1_CG10430 and ATTanz_1_CG10730 and ATTanz_1_CG10940 and ATTanz_1_1G15490 and ATTanz_1_1G42390 and ATTanz_1_1G59910 and ATTanz_1_1G70640 and ATTanz_1_2G14190 and ATTanz_1_2G29960 and ATTanz_1_3G30260 and ATTanz_1_4G28350 and ATTanz_1_5G66040 and AtCg00070 and AtCg00080 and AtCg00220 and AtCg00270 and AtCg00300 and AtCg00550 and AtCg00560 and AtCg00570 and AtCg00580 and AtCg00690 and AtCg00700) or (ATTanz_1_CG10190 and ATTanz_1_CG10540 and ATTanz_1_CG10730 and ATTanz_1_CG10940 and ATTanz_1_1G15490 and ATTanz_1_1G42390 and ATTanz_1_1G59910 and ATTanz_1_1G70640 and ATTanz_1_2G14190 and ATTanz_1_2G29960 and ATTanz_1_3G30260 and ATTanz_1_4G28350 and ATTanz_1_5G66040 and AtCg00070 and AtCg00080 and AtCg00220 and AtCg00270 and AtCg00300 and AtCg00550 and AtCg00560 and AtCg00570 and AtCg00580 and AtCg00690 and AtCg00700) or (ATTanz_1_CG10040 and ATTanz_1_CG10590 and ATTanz_1_CG10730 and ATTanz_1_CG11040 and ATTanz_1_1G15490 and ATTanz_1_1G42390 and ATTanz_1_1G59910 and ATTanz_1_1G70640 and ATTanz_1_2G14190 and ATTanz_1_2G29960 and ATTanz_1_3G30260 and ATTanz_1_4G28350 and ATTanz_1_5G66040 and AtCg00070 and AtCg00080 and AtCg00220 and AtCg00270 and AtCg00300 and AtCg00550 and AtCg00560 and AtCg00570 and AtCg00580 and AtCg00690 and AtCg00700) or (ATTanz_1_CG10190 and ATTanz_1_CG10430 and ATTanz_1_CG10730 and ATTanz_1_CG11040 and ATTanz_1_1G15490 and ATTanz_1_1G42390 and ATTanz_1_1G59910 and ATTanz_1_1G70640 and ATTanz_1_2G14190 and ATTanz_1_2G29960 and ATTanz_1_3G30260 and ATTanz_1_4G28350 and ATTanz_1_5G66040 and AtCg00070 and AtCg00080 and AtCg00220 and AtCg00270 and AtCg00300 and AtCg00550 and AtCg00560 and AtCg00570 and AtCg00580 and AtCg00690 and AtCg00700) or (ATTanz_1_CG10110 and ATTanz_1_CG10500 and ATTanz_1_CG10730 and ATTanz_1_CG11040 and ATTanz_1_1G15490 and ATTanz_1_1G42390 and ATTanz_1_1G59910 and ATTanz_1_1G70640 and ATTanz_1_2G14190 and ATTanz_1_2G29960 and ATTanz_1_3G30260 and ATTanz_1_4G28350 and ATTanz_1_5G66040 and AtCg00070 and AtCg00080 and AtCg00220 and AtCg00270 and AtCg00300 and AtCg00550 and AtCg00560 and AtCg00570 and AtCg00580 and AtCg00690 and AtCg00700) or (ATTanz_1_CG10110 and ATTanz_1_CG10590 and ATTanz_1_CG10730 and ATTanz_1_CG10940 and ATTanz_1_1G15490 and ATTanz_1_1G42390 and ATTanz_1_1G59910 and ATTanz_1_1G70640 and ATTanz_1_2G14190 and ATTanz_1_2G29960 and ATTanz_1_3G30260 and ATTanz_1_4G28350 and ATTanz_1_5G66040 and AtCg00070 and AtCg00080 and AtCg00220 and AtCg00270 and AtCg00300 and AtCg00550 and AtCg00560 and AtCg00570 and AtCg00580 and AtCg00690 and AtCg00700) or (ATTanz_1_CG10190 and ATTanz_1_CG10500 and ATTanz_1_CG10730 and ATTanz_1_CG10940 and ATTanz_1_1G15490 and ATTanz_1_1G42390 and ATTanz_1_1G59910 and ATTanz_1_1G70640 and ATTanz_1_2G14190 and ATTanz_1_2G29960 and ATTanz_1_3G30260 and ATTanz_1_4G28350 and ATTanz_1_5G66040 and AtCg00070 and AtCg00080 and AtCg00220 and AtCg00270 and AtCg00300 and AtCg00550 and AtCg00560 and AtCg00570 and AtCg00580 and AtCg00690 and AtCg00700) or (ATTanz_1_CG10040 and ATTanz_1_CG10430 and ATTanz_1_CG10730 and ATTanz_1_CG11160 and ATTanz_1_1G15490 and ATTanz_1_1G42390 and ATTanz_1_1G59910 and ATTanz_1_1G70640 and ATTanz_1_2G14190 and ATTanz_1_2G29960 and ATTanz_1_3G30260 and ATTanz_1_4G28350 and ATTanz_1_5G66040 and AtCg00070 and AtCg00080 and AtCg00220 and AtCg00270 and AtCg00300 and AtCg00550 and AtCg00560 and AtCg00570 and AtCg00580 and AtCg00690 and AtCg00700) or (ATTanz_1_CG10040 and ATTanz_1_CG10540 and ATTanz_1_CG10730 and ATTanz_1_CG11040 and ATTanz_1_1G15490 and ATTanz_1_1G42390 and ATTanz_1_1G59910 and ATTanz_1_1G70640 and ATTanz_1_2G14190 and ATTanz_1_2G29960 and ATTanz_1_3G30260 and ATTanz_1_4G28350 and ATTanz_1_5G66040 and AtCg00070 and AtCg00080 and AtCg00220 and AtCg00270 and AtCg00300 and AtCg00550 and AtCg00560 and AtCg00570 and AtCg00580 and AtCg00690 and AtCg00700) or (ATTanz_1_CG10040 and ATTanz_1_CG10430 and ATTanz_1_CG10930 and ATTanz_1_CG10940 and ATTanz_1_1G15490 and ATTanz_1_1G42390 and ATTanz_1_1G59910 and ATTanz_1_1G70640 and ATTanz_1_2G14190 and ATTanz_1_2G29960 and ATTanz_1_3G30260 and ATTanz_1_4G28350 and ATTanz_1_5G66040 and AtCg00070 and AtCg00080 and AtCg00220 and AtCg00270 and AtCg00300 and AtCg00550 and AtCg00560 and AtCg00570 and AtCg00580 and AtCg00690 and AtCg00700) or (ATTanz_1_CG10110 and ATTanz_1_CG10540 and ATTanz_1_CG10730 and ATTanz_1_CG10940 and ATTanz_1_1G15490 and ATTanz_1_1G42390 and ATTanz_1_1G59910 and ATTanz_1_1G70640 and ATTanz_1_2G14190 and ATTanz_1_2G29960 and ATTanz_1_3G30260 and ATTanz_1_4G28350 and ATTanz_1_5G66040 and AtCg00070 and AtCg00080 and AtCg00220 and AtCg00270 and AtCg00300 and AtCg00550 and AtCg00560 and AtCg00570 and AtCg00580 and AtCg00690 and AtCg00700) or (ATTanz_1_CG10110 and ATTanz_1_CG10430 and ATTanz_1_CG10730 and ATTanz_1_CG11040 and ATTanz_1_1G15490 and ATTanz_1_1G42390 and ATTanz_1_1G59910 and ATTanz_1_1G70640 and ATTanz_1_2G14190 and ATTanz_1_2G29960 and ATTanz_1_3G30260 and ATTanz_1_4G28350 and ATTanz_1_5G66040 and AtCg00070 and AtCg00080 and AtCg00220 and AtCg00270 and AtCg00300 and AtCg00550 and AtCg00560 and AtCg00570 and AtCg00580 and AtCg00690 and AtCg00700) or (ATTanz_1_CG10040 and ATTanz_1_CG10500 and ATTanz_1_CG10730 and ATTanz_1_CG11040 and ATTanz_1_1G15490 and ATTanz_1_1G42390 and ATTanz_1_1G59910 and ATTanz_1_1G70640 and ATTanz_1_2G14190 and ATTanz_1_2G29960 and ATTanz_1_3G30260 and ATTanz_1_4G28350 and ATTanz_1_5G66040 and AtCg00070 and AtCg00080 and AtCg00220 and AtCg00270 and AtCg00300 and AtCg00550 and AtCg00560 and AtCg00570 and AtCg00580 and AtCg00690 and AtCg00700) or (ATTanz_1_CG10040 and ATTanz_1_CG10590 and ATTanz_1_CG10730 and ATTanz_1_CG10940 and ATTanz_1_1G15490 and ATTanz_1_1G42390 and ATTanz_1_1G59910 and ATTanz_1_1G70640 and ATTanz_1_2G14190 and ATTanz_1_2G29960 and ATTanz_1_3G30260 and ATTanz_1_4G28350 and ATTanz_1_5G66040 and AtCg00070 and AtCg00080 and AtCg00220 and AtCg00270 and AtCg00300 and AtCg00550 and AtCg00560 and AtCg00570 and AtCg00580 and AtCg00690 and AtCg00700) or (ATTanz_1_CG10190 and ATTanz_1_CG10430 and ATTanz_1_CG10730 and ATTanz_1_CG10940 and ATTanz_1_1G15490 and ATTanz_1_1G42390 and ATTanz_1_1G59910 and ATTanz_1_1G70640 and ATTanz_1_2G14190 and ATTanz_1_2G29960 and ATTanz_1_3G30260 and ATTanz_1_4G28350 and ATTanz_1_5G66040 and AtCg00070 and AtCg00080 and AtCg00220 and AtCg00270 and AtCg00300 and AtCg00550 and AtCg00560 and AtCg00570 and AtCg00580 and AtCg00690 and AtCg00700) or (ATTanz_1_CG10110 and ATTanz_1_CG10500 and ATTanz_1_CG10730 and ATTanz_1_CG10940 and ATTanz_1_1G15490 and ATTanz_1_1G42390 and ATTanz_1_1G59910 and ATTanz_1_1G70640 and ATTanz_1_2G14190 and ATTanz_1_2G29960 and ATTanz_1_3G30260 and ATTanz_1_4G28350 and ATTanz_1_5G66040 and AtCg00070 and AtCg00080 and AtCg00220 and AtCg00270 and AtCg00300 and AtCg00550 and AtCg00560 and AtCg00570 and AtCg00580 and AtCg00690 and AtCg00700) or (ATTanz_1_CG10040 and ATTanz_1_CG10540 and ATTanz_1_CG10730 and ATTanz_1_CG10940 and ATTanz_1_1G15490 and ATTanz_1_1G42390 and ATTanz_1_1G59910 and ATTanz_1_1G70640 and ATTanz_1_2G14190 and ATTanz_1_2G29960 and ATTanz_1_3G30260 and ATTanz_1_4G28350 and ATTanz_1_5G66040 and AtCg00070 and AtCg00080 and AtCg00220 and AtCg00270 and AtCg00300 and AtCg00550 and AtCg00560 and AtCg00570 and AtCg00580 and AtCg00690 and AtCg00700) or (ATTanz_1_CG10040 and ATTanz_1_CG10430 and ATTanz_1_CG10730 and ATTanz_1_CG11040 and ATTanz_1_1G15490 and ATTanz_1_1G42390 and ATTanz_1_1G59910 and ATTanz_1_1G70640 and ATTanz_1_2G14190 and ATTanz_1_2G29960 and ATTanz_1_3G30260 and ATTanz_1_4G28350 and ATTanz_1_5G66040 and AtCg00070 and AtCg00080 and AtCg00220 and AtCg00270 and AtCg00300 and AtCg00550 and AtCg00560 and AtCg00570 and AtCg00580 and AtCg00690 and AtCg00700) or (ATTanz_1_CG10110 and ATTanz_1_CG10430 and ATTanz_1_CG10730 and ATTanz_1_CG10940 and ATTanz_1_1G15490 and ATTanz_1_1G42390 and ATTanz_1_1G59910 and ATTanz_1_1G70640 and ATTanz_1_2G14190 and ATTanz_1_2G29960 and ATTanz_1_3G30260 and ATTanz_1_4G28350 and ATTanz_1_5G66040 and AtCg00070 and AtCg00080 and AtCg00220 and AtCg00270 and AtCg00300 and AtCg00550 and AtCg00560 and AtCg00570 and AtCg00580 and AtCg00690 and AtCg00700) or (ATTanz_1_CG10040 and ATTanz_1_CG10500 and ATTanz_1_CG10730 and ATTanz_1_CG10940 and ATTanz_1_1G15490 and ATTanz_1_1G42390 and ATTanz_1_1G59910 and ATTanz_1_1G70640 and ATTanz_1_2G14190 and ATTanz_1_2G29960 and ATTanz_1_3G30260 and ATTanz_1_4G28350 and ATTanz_1_5G66040 and AtCg00070 and AtCg00080 and AtCg00220 and AtCg00270 and AtCg00300 and AtCg00550 and AtCg00560 and AtCg00570 and AtCg00580 and AtCg00690 and AtCg00700) or (ATTanz_1_CG10040 and ATTanz_1_CG10430 and ATTanz_1_CG10730 and ATTanz_1_CG10940 and ATTanz_1_1G15490 and ATTanz_1_1G42390 and ATTanz_1_1G59910 and ATTanz_1_1G70640 and ATTanz_1_2G14190 and ATTanz_1_2G29960 and ATTanz_1_3G30260 and ATTanz_1_4G28350 and ATTanz_1_5G66040 and AtCg00070 and AtCg00080 and AtCg00220 and AtCg00270 and AtCg00300 and AtCg00550 and AtCg00560 and AtCg00570 and AtCg00580 and AtCg00690 and AtCg00700) or (ATTanz_1_CG10590 and ATTanz_1_CG11450 and ATTanz_1_CG11570 and ATTanz_1_CG12230 and ATTanz_1_1G15490 and ATTanz_1_1G42390 and ATTanz_1_1G59910 and ATTanz_1_1G70640 and ATTanz_1_2G14190 and ATTanz_1_2G29960 and ATTanz_1_3G30260 and ATTanz_1_4G14150 and ATTanz_1_5G66040 and AtCg00070 and AtCg00080 and AtCg00220 and AtCg00270 and AtCg00300 and AtCg00550 and AtCg00560 and AtCg00570 and AtCg00580 and AtCg00690 and AtCg00700) or (ATTanz_1_CG10540 and ATTanz_1_CG11450 and ATTanz_1_CG11570 and ATTanz_1_CG12230 and ATTanz_1_1G15490 and ATTanz_1_1G42390 and ATTanz_1_1G59910 and ATTanz_1_1G70640 and ATTanz_1_2G14190 and ATTanz_1_2G29960 and ATTanz_1_3G30260 and ATTanz_1_4G14150 and ATTanz_1_5G66040 and AtCg00070 and AtCg00080 and AtCg00220 and AtCg00270 and AtCg00300 and AtCg00550 and AtCg00560 and AtCg00570 and AtCg00580 and AtCg00690 and AtCg00700) or (ATTanz_1_CG10500 and ATTanz_1_CG11450 and ATTanz_1_CG11570 and ATTanz_1_CG12230 and ATTanz_1_1G15490 and ATTanz_1_1G42390 and ATTanz_1_1G59910 and ATTanz_1_1G70640 and ATTanz_1_2G14190 and ATTanz_1_2G29960 and ATTanz_1_3G30260 and ATTanz_1_4G14150 and ATTanz_1_5G66040 and AtCg00070 and AtCg00080 and AtCg00220 and AtCg00270 and AtCg00300 and AtCg00550 and AtCg00560 and AtCg00570 and AtCg00580 and AtCg00690 and AtCg00700) or (ATTanz_1_CG10590 and ATTanz_1_CG11350 and ATTanz_1_CG11570 and ATTanz_1_CG12230 and ATTanz_1_1G15490 and ATTanz_1_1G42390 and ATTanz_1_1G59910 and ATTanz_1_1G70640 and ATTanz_1_2G14190 and ATTanz_1_2G29960 and ATTanz_1_3G30260 and ATTanz_1_4G14150 and ATTanz_1_5G66040 and AtCg00070 and AtCg00080 and AtCg00220 and AtCg00270 and AtCg00300 and AtCg00550 and AtCg00560 and AtCg00570 and AtCg00580 and AtCg00690 and AtCg00700) or (ATTanz_1_CG10590 and ATTanz_1_CG11450 and ATTanz_1_CG11460 and ATTanz_1_CG12230 and ATTanz_1_1G15490 and ATTanz_1_1G42390 and ATTanz_1_1G59910 and ATTanz_1_1G70640 and ATTanz_1_2G14190 and ATTanz_1_2G29960 and ATTanz_1_3G30260 and ATTanz_1_4G14150 and ATTanz_1_5G66040 and AtCg00070 and AtCg00080 and AtCg00220 and AtCg00270 and AtCg00300 and AtCg00550 and AtCg00560 and AtCg00570 and AtCg00580 and AtCg00690 and AtCg00700) or (ATTanz_1_CG10540 and ATTanz_1_CG11350 and ATTanz_1_CG11570 and ATTanz_1_CG12230 and ATTanz_1_1G15490 and ATTanz_1_1G42390 and ATTanz_1_1G59910 and ATTanz_1_1G70640 and ATTanz_1_2G14190 and ATTanz_1_2G29960 and ATTanz_1_3G30260 and ATTanz_1_4G14150 and ATTanz_1_5G66040 and AtCg00070 and AtCg00080 and AtCg00220 and AtCg00270 and AtCg00300 and AtCg00550 and AtCg00560 and AtCg00570 and AtCg00580 and AtCg00690 and AtCg00700) or (ATTanz_1_CG10540 and ATTanz_1_CG11450 and ATTanz_1_CG11460 and ATTanz_1_CG12230 and ATTanz_1_1G15490 and ATTanz_1_1G42390 and ATTanz_1_1G59910 and ATTanz_1_1G70640 and ATTanz_1_2G14190 and ATTanz_1_2G29960 and ATTanz_1_3G30260 and ATTanz_1_4G14150 and ATTanz_1_5G66040 and AtCg00070 and AtCg00080 and AtCg00220 and AtCg00270 and AtCg00300 and AtCg00550 and AtCg00560 and AtCg00570 and AtCg00580 and AtCg00690 and AtCg00700) or (ATTanz_1_CG10430 and ATTanz_1_CG11450 and ATTanz_1_CG11570 and ATTanz_1_CG12230 and ATTanz_1_1G15490 and ATTanz_1_1G42390 and ATTanz_1_1G59910 and ATTanz_1_1G70640 and ATTanz_1_2G14190 and ATTanz_1_2G29960 and ATTanz_1_3G30260 and ATTanz_1_4G14150 and ATTanz_1_5G66040 and AtCg00070 and AtCg00080 and AtCg00220 and AtCg00270 and AtCg00300 and AtCg00550 and AtCg00560 and AtCg00570 and AtCg00580 and AtCg00690 and AtCg00700) or (ATTanz_1_CG10500 and ATTanz_1_CG11350 and ATTanz_1_CG11570 and ATTanz_1_CG12230 and ATTanz_1_1G15490 and ATTanz_1_1G42390 and ATTanz_1_1G59910 and ATTanz_1_1G70640 and ATTanz_1_2G14190 and ATTanz_1_2G29960 and ATTanz_1_3G30260 and ATTanz_1_4G14150 and ATTanz_1_5G66040 and AtCg00070 and AtCg00080 and AtCg00220 and AtCg00270 and AtCg00300 and AtCg00550 and AtCg00560 and AtCg00570 and AtCg00580 and AtCg00690 and AtCg00700) or (ATTanz_1_CG10590 and ATTanz_1_CG11250 and ATTanz_1_CG11570 and ATTanz_1_CG12230 and ATTanz_1_1G15490 and ATTanz_1_1G42390 and ATTanz_1_1G59910 and ATTanz_1_1G70640 and ATTanz_1_2G14190 and ATTanz_1_2G29960 and ATTanz_1_3G30260 and ATTanz_1_4G14150 and ATTanz_1_5G66040 and AtCg00070 and AtCg00080 and AtCg00220 and AtCg00270 and AtCg00300 and AtCg00550 and AtCg00560 and AtCg00570 and AtCg00580 and AtCg00690 and AtCg00700) or (ATTanz_1_CG10500 and ATTanz_1_CG11450 and ATTanz_1_CG11460 and ATTanz_1_CG12230 and ATTanz_1_1G15490 and ATTanz_1_1G42390 and ATTanz_1_1G59910 and ATTanz_1_1G70640 and ATTanz_1_2G14190 and ATTanz_1_2G29960 and ATTanz_1_3G30260 and ATTanz_1_4G14150 and ATTanz_1_5G66040 and AtCg00070 and AtCg00080 and AtCg00220 and AtCg00270 and AtCg00300 and AtCg00550 and AtCg00560 and AtCg00570 and AtCg00580 and AtCg00690 and AtCg00700) or (ATTanz_1_CG10590 and ATTanz_1_CG11360 and ATTanz_1_CG11450 and ATTanz_1_CG12230 and ATTanz_1_1G15490 and ATTanz_1_1G42390 and ATTanz_1_1G59910 and ATTanz_1_1G70640 and ATTanz_1_2G14190 and ATTanz_1_2G29960 and ATTanz_1_3G30260 and ATTanz_1_4G14150 and ATTanz_1_5G66040 and AtCg00070 and AtCg00080 and AtCg00220 and AtCg00270 and AtCg00300 and AtCg00550 and AtCg00560 and AtCg00570 and AtCg00580 and AtCg00690 and AtCg00700) or (ATTanz_1_CG10590 and ATTanz_1_CG11350 and ATTanz_1_CG11460 and ATTanz_1_CG12230 and ATTanz_1_1G15490 and ATTanz_1_1G42390 and ATTanz_1_1G59910 and ATTanz_1_1G70640 and ATTanz_1_2G14190 and ATTanz_1_2G29960 and ATTanz_1_3G30260 and ATTanz_1_4G14150 and ATTanz_1_5G66040 and AtCg00070 and AtCg00080 and AtCg00220 and AtCg00270 and AtCg00300 and AtCg00550 and AtCg00560 and AtCg00570 and AtCg00580 and AtCg00690 and AtCg00700) or (ATTanz_1_CG10540 and ATTanz_1_CG11250 and ATTanz_1_CG11570 and ATTanz_1_CG12230 and ATTanz_1_1G15490 and ATTanz_1_1G42390 and ATTanz_1_1G59910 and ATTanz_1_1G70640 and ATTanz_1_2G14190 and ATTanz_1_2G29960 and ATTanz_1_3G30260 and ATTanz_1_4G14150 and ATTanz_1_5G66040 and AtCg00070 and AtCg00080 and AtCg00220 and AtCg00270 and AtCg00300 and AtCg00550 and AtCg00560 and AtCg00570 and AtCg00580 and AtCg00690 and AtCg00700) or (ATTanz_1_CG10540 and ATTanz_1_CG11360 and ATTanz_1_CG11450 and ATTanz_1_CG12230 and ATTanz_1_1G15490 and ATTanz_1_1G42390 and ATTanz_1_1G59910 and ATTanz_1_1G70640 and ATTanz_1_2G14190 and ATTanz_1_2G29960 and ATTanz_1_3G30260 and ATTanz_1_4G14150 and ATTanz_1_5G66040 and AtCg00070 and AtCg00080 and AtCg00220 and AtCg00270 and AtCg00300 and AtCg00550 and AtCg00560 and AtCg00570 and AtCg00580 and AtCg00690 and AtCg00700) or (ATTanz_1_CG10540 and ATTanz_1_CG11350 and ATTanz_1_CG11460 and ATTanz_1_CG12230 and ATTanz_1_1G15490 and ATTanz_1_1G42390 and ATTanz_1_1G59910 and